AGORA2 Blautia gnavus ERR1022310: Nucleotide salvage pathway
Organism: Blautia gnavus ERR1022310
3 reactions and 2 genes.

1. Guanine Phosphoribosyltransferase, EC 2.4.2.22, 2.4.2.7, 2.4.2.8
   Guanine + 5-Phospho-alpha-D-ribose 1-diphosphate => GMP + Diphosphate  (cytosol)
   Genes: ERR1022310.contigs.RAST.CDS.1230

2. Hypoxanthine Phosphoribosyltransferase (Hypoxanthine), EC 2.4.2.8
   Hypoxanthine + 5-Phospho-alpha-D-ribose 1-diphosphate => IMP + Diphosphate  (cytosol)
   Genes: ERR1022310.contigs.RAST.CDS.1230

3. uracil phosphoribosyltransferase, EC 2.4.2.9
   5-Phospho-alpha-D-ribose 1-diphosphate + uracil => Diphosphate + UMP  (cytosol)
   Genes: ERR1022310.contigs.RAST.CDS.774 and unknown gene